Homologous recombination - Legionella pneumophila subsp. pneumophila LPE509
KEGG pathway lpu03440
Organism: Legionella pneumophila subsp. pneumophila LPE509 (Prokaryotes > Bacteria > other Gammaproteobacteria > Legionella)
Genes are placed on KEGG's reference pathway by orthology. The organism may not use every step.
Class: Genetic Information Processing > Replication and repair

Genes:
* LPE509_01742: Single-stranded-DNA-specific exonuclease RecJ [K07462; EC 3.1.-.-]
* LPE509_02222: hypothetical protein [K03111]
* LPE509_02878: Single-stranded DNA-binding protein [K03111]
* LPE509_03244: DNA recombination and repair protein RecF [K03629]
* LPE509_02267: DNA recombination and repair protein RecO [K03584]
* LPE509_00275: Recombination protein RecR [K06187]
* LPE509_01386: RecA protein [K03553]
* LPE509_03140: DNA polymerase I [K02335; EC 2.7.7.7]
* LPE509_01920: Holliday junction DNA helicase RuvA [K03550]
* LPE509_01623: Holliday junction DNA helicase RuvB [K03551; EC 5.6.2.4]
* LPE509_01921: Crossover junction endodeoxyribonuclease RuvC [K01159; EC 3.1.21.10]
* LPE509_00482: ATP-dependent DNA helicase [K03655; EC 5.6.2.4]
* LPE509_01146: hypothetical protein [K03655; EC 5.6.2.4]
* LPE509_02245: DNA polymerase III alpha subunit [K02337; EC 2.7.7.7]
* LPE509_03245: DNA polymerase III beta subunit [K02338; EC 2.7.7.7]
* LPE509_00277: DNA polymerase III subunits gamma and tau [K02343; EC 2.7.7.7]
* LPE509_01857: DNA polymerase III delta subunit [K02340; EC 2.7.7.7]
* LPE509_01803: DNA polymerase III delta prime subunit [K02341; EC 2.7.7.7]
* LPE509_01819: DNA polymerase III epsilon subunit [K02342; EC 2.7.7.7]
* LPE509_00402: DNA polymerase III chi subunit [K02339; EC 2.7.7.7]
* LPE509_00160: Helicase PriA essential for oriC/DnaA-independent DNA replication [K04066; EC 5.6.2.4]
